Purine metabolism (De novo) in an organism or community that the file does not name
Subsystem of SRR9220106.asm1 (Gibbons-Lab/2021_microbiome_course_data), a genome-scale metabolic model of an organism or community that the file does not name. It holds 3 reactions and 4 genes.
The model file names no subsystems; reactions are grouped by the subsystem or pathway that their identifiers have in BiGG, VMH, KEGG or MetaCyc, so a group may be only a fragment of its pathway.

1. Phosphoribosylamine---glycine ligase (PPRGL), EC 6.3.4.13
   ATP + Glycine + 5-Phospho-beta-D-ribosylamine <-> ADP + N1-(5-Phospho-D-ribosyl)glycinamide + H+ + Phosphate  (cytosol)
   Genes: k141_598_2

2. Phosphoribosylformylglycinamidine cyclo-ligase (PRFGCL), EC 6.3.3.1
   ATP + 2-(Formamido)-N1-(5-phospho-D-ribosyl)acetamidine -> ADP + 5-amino-1-(5-phospho-D-ribosyl)imidazole + Phosphate + H+  (cytosol)
   Genes: k141_527_130

3. Phosphoribosylaminoimidazole carboxylase  ATP dependent (AIRC1)
   5-amino-1-(5-phospho-D-ribosyl)imidazole + ATP + CO2 + H2O -> 5-amino-1-(5-phospho-D-ribosyl)imidazole-4-carboxylate + ADP + 2 H+ + Phosphate  (cytosol)
   Genes: k141_497_19 and k141_497_20